One subsystem of SRR9220659.asm1 (Gibbons-Lab/2021_microbiome_course_data), a genome-scale metabolic model of an organism or community that the file does not name: 3 reactions and 4 genes.
The model file names no subsystems; reactions are grouped by the subsystem or pathway that their identifiers have in BiGG, VMH, KEGG or MetaCyc, so a group may be only a fragment of its pathway.

- ATP + Glycine + 5-Phospho-beta-D-ribosylamine ⇌ ADP + N1-(5-Phospho-D-ribosyl)glycinamide + H+ + Phosphate in the cytosol. Phosphoribosylamine---glycine ligase (EC 6.3.4.13), encoded by k141_161_2.
- ATP + 2-(Formamido)-N1-(5-phospho-D-ribosyl)acetamidine → ADP + 5-amino-1-(5-phospho-D-ribosyl)imidazole + Phosphate + H+ in the cytosol. Phosphoribosylformylglycinamidine cyclo-ligase (EC 6.3.3.1), encoded by k141_138_9.
- 5-amino-1-(5-phospho-D-ribosyl)imidazole + ATP + CO2 + H2O → 5-amino-1-(5-phospho-D-ribosyl)imidazole-4-carboxylate + ADP + 2 H+ + Phosphate in the cytosol. Phosphoribosylaminoimidazole carboxylase  ATP dependent, encoded by k141_132_11 and k141_132_12.

Genes: k141_132_11, k141_132_12, k141_161_2, k141_138_9

Subsystem: Purine metabolism (De novo)